Glycine, serine and threonine metabolism in an organism or community that the file does not name
Subsystem of SRR9220620.asm1 (Gibbons-Lab/2021_microbiome_course_data), a genome-scale metabolic model of an organism or community that the file does not name. It holds 8 reactions and 14 genes.
The model file names no subsystems; reactions are grouped by the subsystem or pathway that their identifiers have in BiGG, VMH, KEGG or MetaCyc, so a group may be only a fragment of its pathway.

reaction | equation | compartment | EC | gene rule | PMID
CHOLD3 | Choline + NADP+ → Betaine aldehyde + H+ + NADPH | cytosol | - | k141_17_5 or k141_42_67 | -
BEF | Betaine aldehyde + FAD + H2O → FADH2 + Glycine betaine + H+ | cytosol | - | k141_105_9 | -
BETALDHx: Betaine-aldehyde dehydrogenase | Betaine aldehyde + H2O + NAD+ → Glycine betaine + 2 H+ + NADH | cytosol | 1.2.1.8 | k141_105_8 or k141_131_51 or k141_165_21 | -
DABAAT | L-2,4-Diaminobutanoate + 2-Oxoglutarate + H+ → L-Aspartate 4-semialdehyde + L-Glutamate | cytosol | 2.6.1.76 | k141_79_7 | -
GCCa: Glycine-cleavage complex | Glycine + H+ + Lipoylprotein S2X → S Aminomethyldihydrolipoylprotein CH6NS2X + CO2 | cytosol | 1.4.4.2 | k141_115_29 or (k141_115_27 and k141_115_29) or (k141_115_28 and k141_115_29) or (k141_114_96 and k141_115_28 and k141_115_29) | -
OBDHc: 2-Oxobutanoate dehydrogenase, cytosolic | 2-Oxobutanoate + CoA + NAD+ → CO2 + NADH + Propanoyl-CoA | cytosol | - | k141_114_95 or (k141_114_95 and k141_114_96) | -
SERR: Serine racemase | L-Serine ⇌ D-Serine | cytosol | 5.1.1.10, 5.1.1.18 | k141_92_46 | -
SER_AL: L-serine ammonia-lyase | L-Serine → H+ + Ammonia + Pyruvate | cytosol | 4.3.1.15, 4.3.1.17, 4.3.1.19 | k141_103_8 | -